Cardiolipin Biosynthesis CL(18:1(9Z)/22:5(7Z,10Z,13Z,16Z,19Z)/22:6(4Z,7Z,10Z,13Z,16Z,19Z)/16:1(9Z)) (PW299350)

Organism: Mus musculus
Category: Metabolic
Propagated by homology from PW217923

Summary:
Cardiolipin (CL) is an important component of the inner mitochondrial membrane where it constitutes about 20% of the total lipid composition. It is essential for the optimal function of numerous enzymes that are involved in mitochondrial energy metabolism (Wikipedia). Cardiolipin biosynthesis occurs mainly in the mitochondria, but there also exists an alternative synthesis route for CDP-diacylglycerol that takes place in the endoplasmic reticulum. This second route may supplement this pathway. All membrane-localized enzymes are coloured dark green in the image. First, dihydroxyacetone phosphate (or glycerone phosphate) from glycolysis is used by the cytosolic enzyme glycerol-3-phosphate dehydrogenase [NAD(+)] to synthesize sn-glycerol 3-phosphate. Second, the mitochondrial outer membrane enzyme glycerol-3-phosphate acyltransferase esterifies an acyl-group to the sn-1 position of sn-glycerol 3-phosphate to form 1-acyl-sn-glycerol 3-phosphate (lysophosphatidic acid or LPA). Third, the enzyme 1-acyl-sn-glycerol-3-phosphate acyltransferase converts LPA into phosphatidic acid (PA or 1,2-diacyl-sn-glycerol 3-phosphate) by esterifying an acyl-group to the sn-2 position of the glycerol backbone. PA is then transferred to the inner mitochondrial membrane to continue cardiolipin synthesis. Fourth, magnesium-dependent phosphatidate cytidylyltransferase catalyzes the conversion of PA into CDP-diacylglycerol. Fifth, CDP-diacylglycerol--glycerol-3-phosphate 3-phosphatidyltransferase synthesizes phosphatidylglycerophosphate (PGP). Sixth, phosphatidylglycerophosphatase and protein-tyrosine phosphatase dephosphorylates PGP to form phosphatidylglycerol (PG). Last, cardiolipin synthase catalyzes the synthesis of cardiolipin by transferring a phosphatidyl group from a second CDP-diacylglycerol to PG. It requires a divalent metal cation cofactor.

Reactions among these elements:
1. Dihydroxyacetone phosphate + NADH => Glycerol 3-phosphate + NAD; catalysed by Glycerol-3-phosphate dehydrogenase [NAD(+)], cytoplasmic (Gpd1)
2. Oleoyl-CoA + Glycerol 3-phosphate => Coenzyme A + LysoPA(18:1(9Z)/0:0); catalysed by Glycerol-3-phosphate acyltransferase (Gpam), glycerol-3-phosphate acyltransferase
3. LysoPA(18:1(9Z)/0:0) + Clupanodonoyl-CoA => PA(18:1(9Z)/22:5(7Z,10Z,13Z,16Z,19Z)) + Coenzyme A; catalysed by 1-Acyl-sn-glycerol-3-phosphate acyltransferase epsilon (Agpat5)
4. Cytidine triphosphate + PA(18:1(9Z)/22:5(7Z,10Z,13Z,16Z,19Z)) => Pyrophosphate + CDP-DG(18:1(9Z)/22:5(7Z,10Z,13Z,16Z,19Z)); catalysed by Phosphatidate cytidylyltransferase 2 (Cds2)
5. CDP-DG(18:1(9Z)/22:5(7Z,10Z,13Z,16Z,19Z)) + Glycerol 3-phosphate => PGP(18:1(9Z)/22:5(7Z,10Z,13Z,16Z,19Z)) + Cytidine monophosphate; catalysed by CDP-diacylglycerol--glycerol-3-phosphate 3-phosphatidyltransferase, mitochondrial (Pgs1)

Proteins:
Glycerol-3-phosphate dehydrogenase [NAD(+)], cytoplasmic (Gpd1, P13707); Glycerol-3-phosphate dehydrogenase [NAD(+)], cytoplasmic (Gpd1, Q5DTS5); 1-Acyl-sn-glycerol-3-phosphate acyltransferase epsilon (Agpat5, Q9D1E8); 1-acyl-sn-glycerol-3-phosphate acyltransferase epsilon (Agpat5, Q8CGN6); Phosphatidate cytidylyltransferase 2 (Cds2, Q99L43); Phosphatidate cytidylyltransferase 2 (Cds2, Q6NSU1); CDP-diacylglycerol--glycerol-3-phosphate 3-phosphatidyltransferase, mitochondrial (Pgs1, Q8BHF7); CDP-diacylglycerol--glycerol-3-phosphate 3-phosphatidyltransferase, mitochondrial (Pgs1, Q8R4R7); Phosphatidylglycerophosphatase and protein-tyrosine phosphatase 1 (Ptpmt1, Q66GT5); Phosphatidylglycerophosphatase and protein-tyrosine phosphatase 1 (Ptpmt1, Q9D622); Glycerol-3-phosphate acyltransferase; Cardiolipin synthase

Genes in the diagram:
Gpam, Crls1

Metabolites:
CDP-DG(18:1(9Z)/22:5(7Z,10Z,13Z,16Z,19Z)); CDP-DG(22:6(4Z,7Z,10Z,13Z,16Z,19Z)/16:1(9Z)); Clupanodonoyl-CoA; Coenzyme A; Cytidine monophosphate; Cytidine triphosphate; Dihydroxyacetone phosphate; Glycerol 3-phosphate; Hydrogen Ion; LysoPA(18:1(9Z)/0:0); NAD; NADH; Oleoyl-CoA; PA(18:1(9Z)/22:5(7Z,10Z,13Z,16Z,19Z)); PG(16:0/16:0); PGP(18:1(9Z)/22:5(7Z,10Z,13Z,16Z,19Z)); Phosphate; Pyrophosphate; Water